Result_Synechocystis_iJN678 (ankueken/SCC): Starch and sucrose metabolism
Organism: Synechocystis sp. PCC 6803
12 reactions and 11 genes.

- ATP + D-Galactose -> ADP + H+ + alpha-D-Galactose 1-phosphate in the cytosol. galactokinase (EC 2.7.1.6), no gene assigned.
- H2O + Maltose -> 2 D-Glucose in the cytosol. alpha-glucosidase (EC 3.2.1.20), encoded by sll1676.
- H+ + UTP + D-Glucose 1-phosphate <-> Diphosphate + UDPglucose in the cytosol. UTP-glucose-1-phosphate uridylyltransferase (EC 2.7.7.9), no gene assigned.
- D-Fructose 6-phosphate + UDPglucose -> H+ + UDP + Sucrose 6-phosphate in the cytosol. sucrose phosphate synthase (EC 2.4.1.14), encoded by sll0045.
- H2O + Sucrose 6-phosphate -> Phosphate + Sucrose in the cytosol. sucrose-phosphate phosphatase (EC 3.1.3.24), encoded by slr0953.
- Glycogen -> branching glycogen in the cytosol. 1,4-alpha-glucan branching enzyme (glycogen -> bglycogen) (EC 2.4.1.18), encoded by sll0158.
- Phosphate + branching glycogen -> D-Glucose 1-phosphate in the cytosol. glycogen phosphorylase (EC 2.4.1.1), encoded by (sll1356) or (slr1367).
- ATP + H+ + D-Glucose 1-phosphate -> Diphosphate + ADPglucose in the cytosol. glucose-1-phosphate adenylyltransferase (EC 2.7.7.27), encoded by slr1176.
- ADPglucose -> ADP + H+ + Glycogen in the cytosol. glycogen synthase (ADPGlc) (EC 2.4.1.21), encoded by sll0945 or sll1393.
- Phosphate + Glycogen -> D-Glucose 1-phosphate in the cytosol. glycogen phosphorylase (EC 2.4.1.1), encoded by sll0158 or sll1356 or slr1367.
- Glycerol 3-phosphate + ADPglucose -> ADP + H+ + 2-(beta-D-Glucosyl)-sn-glycerol 3-phosphate in the cytosol. glucosylglycerol-phosphate synthase (EC 2.4.1.213), encoded by sll1566.
- H2O + 2-(beta-D-Glucosyl)-sn-glycerol 3-phosphate -> Phosphate + 2-(beta-D-Glucosyl)-sn-glycerol in the cytosol. glucosylglycerol 3-phosphatase (EC 3.1.3.69), encoded by slr0746.

Genes: sll0158, sll1356, slr1367, sll0945, sll1393, slr1176, sll1676, sll0045, slr0953, sll1566, slr0746